One subsystem of AGORA2 Escherichia coli DEC3A, a genome-scale metabolic model of Escherichia coli DEC3A, version 2.01: 21 reactions and 16 genes.

reaction | equation | compartment | EC | gene rule | PMID
adenosylcobinamide amidohydrolase | adenosyl-cobyric acid + 1-Aminopropan-2-ol ⇌ Adenosyl cobinamide + H2O | cytosol | 3.5.1.90 | WP_001322278.1 | -
Adenosyl cobinamide kinase | Adenosyl cobinamide + ATP → Adenosyl cobinamide phosphate + ADP + H+ | cytosol | 2.7.1.156 | BD49_RS12590 or (WP_000951872.1 or BD49_RS00675) | -
Adenosyl cobinamide phosphate guanyltransferase | Adenosyl cobinamide phosphate + GTP + H+ → Adenosine-GDP-cobinamide + Diphosphate | cytosol | 2.7.1.156 | 868143.3.2727_35.peg | -
Adenosylcobalamin 5-phosphate synthase | Adenosine-GDP-cobinamide + N1-(alpha-D-ribosyl)-5,6-dimethylbenzimidazole → Adenosylcobalamin + GMP + H+ | cytosol | 3.1.3.73 | 868143.3.2726_37.peg | -
cob(I)alamin adenosyltransferase | ATP + Cob(I)alamin + H+ ⇌ Adenosylcobalamin + triphosphate(5-) | cytosol | 2.5.1.17 | - | -
Cobinamide adenyltransferase | ATP + Cobinamide + H+ ⇌ Adenosyl cobinamide + triphosphate(5-) | cytosol | 2.5.1.17 | BD49_RS21280 or BD49_RS15465 | -
Adenosyl cobinamide kinase (GTP) | Adenosyl cobinamide + GTP → Adenosyl cobinamide phosphate + GDP + H+ | cytosol | 2.7.1.156 | BD49_RS12590 or (WP_000951872.1 or BD49_RS00675) | -
adenosylcobinamide-phosphate synthase | adenosyl-cobyric acid + 1-Aminopropan-2-ol + ATP → Adenosyl cobinamide + ADP + H+ + phosphate | cytosol | 6.3.1.10 | 868143.3.1470.peg | -
adenosylcobinamide-phosphate synthase | adenosyl-cobyric acid + D-1-Aminopropan-2-ol O-phosphate + ATP → Adenosyl cobinamide phosphate + ADP + H+ + phosphate | cytosol | 6.3.1.10 | 868143.3.1470.peg | -
precorrin-4 C11-methyltransferase | S-Adenosyl-L-methionine + cobalt-precorrin 4 → S-Adenosyl-L-homocysteine + cobalt-precorrin 5 + H+ | cytosol | 2.1.1.133 | - | -
S adenosyl L methionine precorrin 1 C methyltransferase | S-Adenosyl-L-methionine + Precorrin 1 ⇌ S-Adenosyl-L-homocysteine + dihydrosirohydrochlorin | cytosol | - | BD49_RS05735 | -
S adenosyl L methionine uroporphyrinogen III C methyltransferase | S-Adenosyl-L-methionine + Uroporphyrinogen III ⇌ S-Adenosyl-L-homocysteine + H+ + Precorrin 1 | cytosol | - | BD49_RS05735 | -
sirohydrochlorin dehydrogenase (NAD) | dihydrosirohydrochlorin + NAD+ → H+ + NADH + sirohydrochlorin | cytosol | 1.3.1.76, 2.1.1.107 | 868143.3.4238_1.peg or 868143.3.4238_1.peg | -
sirohydrochlorin ferrochelatase | Fe2+ + sirohydrochlorin → 3 H+ + Siroheme | cytosol | 2.1.1.107, 1.3.1.76, 4.99.1.4 | BD49_RS05735 | -
precorrin-5 C1-methyltransferase | S-Adenosyl-L-methionine + cobalt-precorrin 5 + H2O → Acetaldehyde + S-Adenosyl-L-homocysteine + cobalt-precorrin 6 + H+ | cytosol | 2.1.1.- | - | -
Oxygen Independent coproporphyrinogen-III oxidase | 2 S-Adenosyl-L-methionine + Coproporphyrinogen III → 2 CO2 + 2 5-Deoxyadenosine + 2 L-methionine + Protoporphyrinogen IX | cytosol | 1.3.99.22 | BD49_RS03440 | -
protoporphyrinogen oxidase (anaerobic) | 3 Fumarate + Protoporphyrinogen IX → Protoporphyrin + 3 Succinate | cytosol | 1.3.3.4 | BD49_RS24020 | -
cob(II)yrinic acid a,c-diamide reductase | 2 Cob(II)yrinate a,c diamide + NADH → 2 Cob(I)yrinate a,c diamide + H+ + NAD+ | cytosol | 1.16.8.1 | - | -
cob(I)yrinic acid a,c-diamide adenosyltransferase | ATP + Cob(I)yrinate a,c diamide + H+ → Adenosyl cobyrinate diamide + triphosphate(5-) | cytosol | 2.5.1.17 | 868143.3.2090_31.peg or 868143.3.772_31.peg | -
L threonine kinase | ATP + L-threonine → ADP + H+ + L-Threonine O-3-phosphate | cytosol | 2.7.1.177 | - | -
alpha-ribazole 5-phosphate phosphatase | N1-(5-Phospho-alpha-D-ribosyl)-5,6-dimethylbenzimidazole + H2O → phosphate + N1-(alpha-D-ribosyl)-5,6-dimethylbenzimidazole | cytosol | 3.1.3.- | BD49_RS21675 | -

Genes: 868143.3.2727_35.peg, WP_001322278.1, 868143.3.1470.peg, BD49_RS12590, WP_000951872.1, BD49_RS00675, 868143.3.2726_37.peg, BD49_RS21280, BD49_RS15465, BD49_RS03440, 868143.3.2090_31.peg, 868143.3.772_31.peg, BD49_RS05735, BD49_RS24020, BD49_RS21675, 868143.3.4238_1.peg

Subsystem: Vitamin B12 metabolism